One subsystem of AAA027L17_SEED_model (celawson87/reverseEcology), a genome-scale metabolic model of an organism or community that the file does not name: 8 reactions and 7 genes.
The model file names no subsystems; reactions are grouped by the subsystem or pathway that their identifiers have in BiGG, VMH, KEGG or MetaCyc, so a group may be only a fragment of its pathway.

reaction | equation | compartment | EC | gene rule | PMID
UDPglucose 4-epimerase | UDP-glucose <-> UDP-galactose | cytosol_0 | 5.1.3.2 | AAA027L17_AnnotatedGenome.CDS.1679 or AAA027L17_AnnotatedGenome.CDS.1501 or AAA027L17_AnnotatedGenome.CDS.1127 | -
UDP-D-galactopyranose furanomutase | UDP-galactose <-> UDP-D-galacto-1,4-furanose | cytosol_0 | 5.4.99.9 | AAA027L17_AnnotatedGenome.CDS.1248 | -
UTP:alpha-D-hexose-1-phosphate uridylyltransferase | D-Galactose 1-phosphate + UTP <-> UDP-galactose + PPi | cytosol_0 | 2.7.7.10 | AAA027L17_AnnotatedGenome.CDS.1060 | -
rxn03838 | Manninotriose + H2O -> Melibiose + Galactose | cytosol_0 | 3.2.1.22 | AAA027L17_AnnotatedGenome.CDS.1242 | -
ATP:D-galactose 1-phosphotransferase | ATP + Galactose <-> D-Galactose 1-phosphate + ADP | cytosol_0 | 2.7.1.6 | AAA027L17_AnnotatedGenome.CDS.1061 | -
alpha-D-Glucoside glucohydrolase | H2O + Melibiose <-> D-Glucose + Galactose | cytosol_0 | 3.2.1.22 | AAA027L17_AnnotatedGenome.CDS.1242 | -
a-galactosidase (stachyose) | H2O + Stachyose -> Melitose + Galactose | cytosol_0 | 3.2.1.22 | AAA027L17_AnnotatedGenome.CDS.1242 | -
Raffinose galactohydrolase | H2O + Melitose -> Sucrose + Galactose | cytosol_0 | 3.2.1.22 | AAA027L17_AnnotatedGenome.CDS.1242 | -

Genes: AAA027L17_AnnotatedGenome.CDS.1248, AAA027L17_AnnotatedGenome.CDS.1060, AAA027L17_AnnotatedGenome.CDS.1061, AAA027L17_AnnotatedGenome.CDS.1242, AAA027L17_AnnotatedGenome.CDS.1679, AAA027L17_AnnotatedGenome.CDS.1501, AAA027L17_AnnotatedGenome.CDS.1127

Subsystem: Galactose metabolism